Lysine metabolism in Enterococcus faecalis B1734
Subsystem of AGORA2 Enterococcus faecalis B1734, a genome-scale metabolic model of Enterococcus faecalis B1734, version 2.01. It holds 7 reactions and 6 genes.

- L-Aspartate 4-semialdehyde + Pyruvate <-> 4-hydroxy-tetrahydrodipicolinate + H2O + H+ in the cytosol. 4-hydroxy-tetrahydrodipicolinate synthase, encoded by 1157351.3.1149.peg.
- 4-hydroxy-tetrahydrodipicolinate + H+ + NADH <-> H2O + NAD+ + 2,3,4,5-Tetrahydrodipicolinate in the cytosol. 4-hydroxy-tetrahydrodipicolinate reductase, encoded by 1157351.3.1506.peg.
- L-glutamate + H2O + H+ + 2,3,4,5-Tetrahydrodipicolinate -> LL-2,6-Diaminoheptanedioate + 2-Oxoglutarate in the cytosol. L,L-diaminopimelate aminotransferase (irreversible), encoded by 1157351.3.1101.peg.
- LL-2,6-Diaminoheptanedioate <-> meso-2,6-Diaminoheptanedioate in the cytosol. diaminopimelate epimerase (EC 5.1.1.7), encoded by S9K_RS06305.
- 2-Oxoglutarate + N6-Acetyl-LL-2,6-diaminoheptanedioate <-> N Acetyl L 2 amino 6 oxopimelate + L-glutamate in the cytosol. Acetyl-L,L-diaminopimelate aminotransferase (EC 2.6.1.-), encoded by 1157351.3.1102.peg.
- H2O + N6-Acetyl-LL-2,6-diaminoheptanedioate -> LL-2,6-Diaminoheptanedioate + Acetate in the cytosol. N-acetyl-L,L-diaminopimelate deacetylase irreversible, encoded by 1157351.3.446_17.peg.
- H+ + L-lysine -> 1,5-Diaminopentane + CO2 in the cytosol. lysine decarboxylase (EC 4.1.1.18), no gene assigned.

Genes: 1157351.3.1101.peg, 1157351.3.1506.peg, 1157351.3.1149.peg, 1157351.3.1102.peg, 1157351.3.446_17.peg, S9K_RS06305